GCF_964063755.1_Latilactobacillus_sakei_CIRM-BIA1912_protein_gapfilled_noO2_appliedMedium (Shinzen31/content): Amino sugar and nucleotide sugar metabolism
Organism: an organism or community that the file does not name
14 reactions and 13 genes.
The model file names no subsystems; reactions are grouped by the subsystem or pathway that their identifiers have in BiGG, VMH, KEGG or MetaCyc, so a group may be only a fragment of its pathway.

reaction | equation | compartment | EC | gene rule | PMID
N-Acetyl-D-glucosamine-6-phosphate amidohydrolase | N-Acetyl-D-glucosamine 6-phosphate + H2O ⇌ Acetate + D-Glucosamine phosphate | cytosol | 3.5.1.25 | WP_011375281.1 | -
D-Glucosamine 1-phosphate 1,6-phosphomutase | D-Glucosamine1-phosphate ⇌ D-Glucosamine phosphate | cytosol | 5.4.2.10 | WP_016265419.1 or WP_011374229.1 | -
D-glucosamine-6-phosphate aminohydrolase (ketol isomerizing) | H2O + D-Glucosamine phosphate → NH3 + D-fructose-6-phosphate | cytosol | 3.5.99.6 | WP_011374126.1 | -
UDP-N-acetylmuramate:NADP+ oxidoreductase | UDP-MurNAc + NADP ⇌ UDP-N-acetylglucosamine enolpyruvate + NADPH + H+ | cytosol | 1.1.1.158, 1.3.1.98 | WP_290247794.1 | -
Acetyl-CoA:D-glucosamine-1-phosphate N-acetyltransferase | Acetyl-CoA + D-Glucosamine1-phosphate → N-Acetyl-D-glucosamine1-phosphate + CoA + H+ | cytosol | 2.3.1.157 | WP_011375340.1 and WP_011375340.1 | -
UTP:N-acetyl-alpha-D-glucosamine-1-phosphate uridylyltransferase | UTP + N-Acetyl-D-glucosamine1-phosphate → PPi + UDP-N-acetylglucosamine | cytosol | 2.7.7.23 | WP_011375340.1 and WP_011375340.1 | -
UDP-N-acetyl-D-glucosamine 2-epimerase | H2O + UDP-N-acetylglucosamine → N-Acetyl-D-mannosamine + UDP | cytosol | 3.2.1.183, 5.1.3.14 | WP_011375215.1 | -
ATP:N-acyl-D-mannosamine 6-phosphotransferase | ATP + N-Acetyl-D-mannosamine → N-Acetylmannosamine 6-phosphate + ADP + H+ | cytosol | 2.7.1.60 | WP_076632323.1 or WP_076639096.1 | -
N-Acetyl-D-glucosamine 6-phosphate 2-epimerase | N-Acetyl-D-glucosamine 6-phosphate ⇌ N-Acetylmannosamine 6-phosphate | cytosol | 5.1.3.9 | WP_099947751.1 | -
N-Acetylneuraminate pyruvate-lyase (N-acetyl-D-mannosamine-forming) | Neu5Ac ⇌ Pyruvate + N-Acetyl-D-mannosamine | cytosol | 2.7.1.59, 4.1.3.3, 4.2.1.66 | WP_011375332.1 | -
UDP-N-acetyl-D-glucosamine 2-epimerase | UDP-N-acetylglucosamine ⇌ UDP-N-acetyl-D-mannosamine | cytosol | 5.1.3.14 | WP_011375215.1 | -
Phosphoenolpyruvate:UDP-N-acetyl-D-glucosamine 1-carboxyvinyl-transferase | UDP-N-acetylglucosamine + Phosphoenolpyruvate → Phosphate + UDP-N-acetylglucosamine enolpyruvate | cytosol | 2.5.1.7 | WP_099947746.1 or WP_056947851.1 | -
UDP-N-acetyl-D-glucosamine 4-epimerase | UDP-N-acetylglucosamine ⇌ UDP-N-acetyl-D-galactosamine | cytosol | 5.1.3.2, 5.1.3.7 | - | -
UDP-N-acetyl-D-glucosamine:chitin 4-beta-N-acetylglucosaminyl-transferase | UDP → UDP-N-acetylglucosamine | cytosol | 2.4.1.16 | - | -